Ubiquinone and other terpenoid-quinone biosynthesis - Synechocystis sp. PCC 6714
KEGG pathway syj00130
Organism: Synechocystis sp. PCC 6714 (Prokaryotes > Bacteria > Cyanobacteriota > Synechocystis)
Genes are placed on KEGG's reference pathway by orthology. The organism may not use every step.
Class: Metabolism > Metabolism of cofactors and vitamins

Ubiquinone (UQ), also called coenzyme Q, and plastoquinone (PQ) are electron carriers in oxidative phosphorylation and photosynthesis, respectively. The quinoid nucleus of ubiquinone is derived from the shikimate pathway; 4-hydroxybenzoate is directly formed from chorismate in bacteria, while it can be formed from either chorismate or tyrosine in yeast. The following biosynthesis of terpenoid moiety involves reactions of prenylation, decarboxylation, and three hydroxylations alternating with three methylations. The order of these reactions are somewhat different between bacteria and yeast. Phylloquinone (vitamin K1), menaquinone (vitamin K2), and tocopherol (vitamin E) are fat-soluble vitamins. Phylloquinone is a compound present in all photosynthetic plants serving as a cofactor for photosystem I-mediated electron transport. Menaquinone is an obligatory component of the electron-transfer pathway in bacteria.

Tocopherol/tocotorienol biosynthesis, homogentisate + phytyl/geranylgeranyl-PP => tocopherol/tocotorienol (module M00112, complete in this genome):
1) Phytyl diphosphate + Homogentisate => 2-Methyl-6-phytylquinol. Phytyl diphosphate + Homogentisate <=> 2-Methyl-6-phytylquinol + Diphosphate + CO2 (R07500, EC 2.5.1.115). Catalysed by homogentisate phytyltransferase / homogentisate geranylgeranyltransferase: D082_16900.
2) 2-Methyl-6-phytylquinol => 2,3-Dimethyl-5-phytylquinol. 2-Methyl-6-phytylquinol + S-Adenosyl-L-methionine <=> 2,3-Dimethyl-5-phytylquinol + S-Adenosyl-L-homocysteine (R07501, EC 2.1.1.295). Catalysed by MPBQ/MSBQ methyltransferase: erg6 (D082_05990).
3) 2,3-Dimethyl-5-phytylquinol <=> gamma-Tocopherol (R07502, EC 5.5.1.24). Catalysed by tocopherol cyclase: D082_16890.
4) gamma-Tocopherol => alpha-Tocopherol. S-Adenosyl-L-methionine + gamma-Tocopherol <=> S-Adenosyl-L-homocysteine + alpha-Tocopherol (R07236, EC 2.1.1.95). Catalysed by tocopherol O-methyltransferase: erg6 (D082_21800).
5) From the product of step 1: 2-Methyl-6-phytylquinol <=> delta-Tocopherol (R07503, EC 5.5.1.24). Catalysed by tocopherol cyclase: D082_16890.
6) delta-Tocopherol => beta-Tocopherol. delta-Tocopherol + S-Adenosyl-L-methionine <=> beta-Tocopherol + S-Adenosyl-L-homocysteine (R07504, EC 2.1.1.95). Catalysed by tocopherol O-methyltransferase: erg6.
7) From the substrate of step 1: Geranylgeranyl diphosphate + Homogentisate => 6-Geranylgeranyl-2-methylbenzene-1,4-diol. Geranylgeranyl diphosphate + Homogentisate <=> Diphosphate + 6-Geranylgeranyl-2-methylbenzene-1,4-diol + CO2 (R10708, EC 2.5.1.116). Catalysed by homogentisate phytyltransferase / homogentisate geranylgeranyltransferase: D082_16900.
8) 6-Geranylgeranyl-2-methylbenzene-1,4-diol => 6-Geranylgeranyl-2,3-dimethylbenzene-1,4-diol. S-Adenosyl-L-methionine + 6-Geranylgeranyl-2-methylbenzene-1,4-diol <=> S-Adenosyl-L-homocysteine + 6-Geranylgeranyl-2,3-dimethylbenzene-1,4-diol (R10710, EC 2.1.1.295). Catalysed by MPBQ/MSBQ methyltransferase: erg6.
9) 6-Geranylgeranyl-2,3-dimethylbenzene-1,4-diol => gamma-Tocotrienol. gamma-Tocotrienol <=> 6-Geranylgeranyl-2,3-dimethylbenzene-1,4-diol (R10624, EC 5.5.1.24). Catalysed by tocopherol cyclase: D082_16890.
10) gamma-Tocotrienol => alpha-Tocotrienol. S-Adenosyl-L-methionine + gamma-Tocotrienol <=> S-Adenosyl-L-homocysteine + alpha-Tocotrienol (R10491, EC 2.1.1.95). Catalysed by tocopherol O-methyltransferase: erg6.
11) From the product of step 7: 6-Geranylgeranyl-2-methylbenzene-1,4-diol => delta-Tocotrienol. delta-Tocotrienol <=> 6-Geranylgeranyl-2-methylbenzene-1,4-diol (R10623, EC 5.5.1.24). Catalysed by tocopherol cyclase: D082_16890.
12) delta-Tocotrienol => beta-Tocotrienol. S-Adenosyl-L-methionine + delta-Tocotrienol <=> S-Adenosyl-L-homocysteine + beta-Tocotrienol (R10492, EC 2.1.1.95). Catalysed by tocopherol O-methyltransferase: erg6.

Phylloquinone biosynthesis, chorismate (+ phytyl-PP) => phylloquinol (module M00932, partly present):
1) Chorismate <=> Isochorismate (R01717, EC 5.4.4.2). Catalysed by menaquinone-specific isochorismate synthase: menF (D082_20100).
2) Isochorismate => 2-Succinyl-5-enolpyruvyl-6-hydroxy-3-cyclohexene-1-carboxylate. Isochorismate + 2-Oxoglutarate <=> 2-Succinyl-5-enolpyruvyl-6-hydroxy-3-cyclohexene-1-carboxylate + CO2 (R08165, EC 2.2.1.9). Catalysed by 2-succinyl-5-enolpyruvyl-6-hydroxy-3-cyclohexene-1-carboxylate synthase: menD (D082_06200).
3) 2-Succinyl-5-enolpyruvyl-6-hydroxy-3-cyclohexene-1-carboxylate => (1R,6R)-6-Hydroxy-2-succinylcyclohexa-2,4-diene-1-carboxylate. Reaction R08166. No gene is listed for this step.
4) (1R,6R)-6-Hydroxy-2-succinylcyclohexa-2,4-diene-1-carboxylate => 2-Succinylbenzoate. 2-Succinylbenzoate + H2O <=> (1R,6R)-6-Hydroxy-2-succinylcyclohexa-2,4-diene-1-carboxylate (R04031, EC 4.2.1.113). Catalysed by o-succinylbenzoate synthase: D082_23410.
5) 2-Succinylbenzoate => 2-Succinylbenzoyl-CoA. ATP + 2-Succinylbenzoate + CoA <=> AMP + Diphosphate + 2-Succinylbenzoyl-CoA (R04030, EC 6.2.1.26). Catalysed by o-succinylbenzoate---CoA ligase: menE (D082_14320).
6) 2-Succinylbenzoyl-CoA <=> 1,4-Dihydroxy-2-naphthoyl-CoA. 2-Succinylbenzoyl-CoA <=> 1,4-Dihydroxy-2-naphthoyl-CoA + H2O (R07263, EC 4.1.3.36). Catalysed by naphthoate synthase: menB (D082_34470).
7) 1,4-Dihydroxy-2-naphthoyl-CoA => 1,4-Dihydroxy-2-naphthoate. 1,4-Dihydroxy-2-naphthoyl-CoA + H2O <=> 1,4-Dihydroxy-2-naphthoate + CoA (R07262, EC 3.1.2.28). Catalysed by 1,4-dihydroxy-2-naphthoyl-CoA hydrolase: ycf83 (D082_32600).
8) 1,4-Dihydroxy-2-naphthoate => 2-Carboxy-1,4-naphthoquinone. Reaction R12254. No gene is listed for this step.
9) 2-Carboxy-1,4-naphthoquinone + Phytyl diphosphate => 2-Phytyl-1,4-naphthoquinone. Phytyl diphosphate + 2-Carboxy-1,4-naphthoquinone <=> 2-Phytyl-1,4-naphthoquinone + Diphosphate + CO2 (R12255, EC 2.5.1.130). Catalysed by 2-carboxy-1,4-naphthoquinone phytyltransferase: menA (D082_13930).
10) 2-Phytyl-1,4-naphthoquinone => Demethylphylloquinol. 2-Phytyl-1,4-naphthoquinone + NADPH + H+ <=> Demethylphylloquinol + NADP+ (R11061, EC 1.6.5.12). Catalysed by demethylphylloquinone reductase: ndbB (D082_23110).
11) Demethylphylloquinol => Phylloquinol. Demethylphylloquinol + S-Adenosyl-L-methionine <=> Phylloquinol + S-Adenosyl-L-homocysteine (R04994, EC 2.1.1.329). Catalysed by demethylphylloquinol methyltransferase: menG (D082_05490).

Further reactions:
* 4-Hydroxybenzoate + all-trans-Polyprenyl diphosphate => 4-Hydroxy-3-polyprenylbenzoate. all-trans-Polyprenyl diphosphate + 4-Hydroxybenzoate <=> 4-Hydroxy-3-polyprenylbenzoate + Diphosphate (R05000, EC 2.5.1.39). Catalysed by 4-hydroxybenzoate polyprenyltransferase: ubiA (D082_20830).
* Chorismate <=> 4-Hydroxybenzoate. 4-Hydroxybenzoate + Pyruvate <=> Chorismate (R01302, EC 4.1.3.40). Catalysed by chorismate lyase: ycf21 (D082_25320).
* 4-Hydroxy-3-polyprenylbenzoate => 2-Polyprenylphenol. 2-Polyprenylphenol + CO2 <=> 4-Hydroxy-3-polyprenylbenzoate (R04985, EC 4.1.1.98). Catalysed by 4-hydroxy-3-polyprenylbenzoate decarboxylase: D082_19440; flavin prenyltransferase: ubiX (D082_20330).
* 2-Polyprenyl-6-methoxyphenol => 2-Methoxy-6-all-trans-polyprenyl-1,4-benzoquinol. 2-Polyprenyl-6-methoxyphenol + Oxygen <=> 2-Methoxy-6-all-trans-polyprenyl-1,4-benzoquinol + H2O (R12658, EC 1.14.13.-). Catalysed by 2-octaprenyl-6-methoxyphenol hydroxylase: ubiH (D082_23220).
* 2-Methyl-6-solanyl-1,4-benzoquinol => Plastoquinol-9. S-Adenosyl-L-methionine + 2-Methyl-6-solanyl-1,4-benzoquinol <=> S-Adenosyl-L-homocysteine + Plastoquinol-9 (R10709, EC 2.1.1.295). Catalysed by MPBQ/MSBQ methyltransferase: erg6.
* 3-(4-Hydroxyphenyl)pyruvate => Homogentisate. 3-(4-Hydroxyphenyl)pyruvate + Oxygen <=> Homogentisate + CO2 (R02521, EC 1.13.11.27). Catalysed by 4-hydroxyphenylpyruvate dioxygenase: ppd (D082_21810).
* 2-Polyprenyl-6-methoxyphenol + Oxygen <=> 2-Polyprenyl-6-methoxy-1,4-benzoquinone + H2O (R08773, EC 1.14.13.-). Catalysed by 2-octaprenyl-6-methoxyphenol hydroxylase: ubiH.

Modules complete in this genome:
* Tocopherol/tocotorienol biosynthesis, homogentisate + phytyl/geranylgeranyl-PP => tocopherol/tocotorienol (M00112)
